A KEGG organism pathway
Organism: Lactobacillus helveticus R0052 (Prokaryotes > Bacteria > Bacilli > Lactobacillus) (part 2 of 3)
The steps and any description are KEGG's general ones. This genome's genes are matched to them by orthology.

Reaction sequence 20
2. Carbamoyl phosphate <=> N-Carbamoyl-L-aspartate. Carbamoyl phosphate + L-Aspartate <=> Orthophosphate + N-Carbamoyl-L-aspartate (R01397, EC 2.1.3.2). Catalysed by aspartate carbamoyltransferase catalytic subunit: pyrB (R0052_04265).
3. N-Carbamoyl-L-aspartate <=> (S)-Dihydroorotate. (S)-Dihydroorotate + H2O <=> N-Carbamoyl-L-aspartate (R01993, EC 3.5.2.3). Catalysed by dihydroorotase: pyrC (R0052_04270).
4. (S)-Dihydroorotate <=> Orotate. (S)-Dihydroorotate + Fumarate <=> Orotate + Succinate (R01867, EC 1.3.98.1). Catalysed by dihydroorotate dehydrogenase (fumarate): R0052_04255.
5. Orotate + 5-Phospho-alpha-D-ribose 1-diphosphate <=> Orotidine 5'-phosphate. Orotidine 5'-phosphate + Diphosphate <=> Orotate + 5-Phospho-alpha-D-ribose 1-diphosphate (R01870, EC 2.4.2.10). Catalysed by orotate phosphoribosyltransferase: pyrE (R0052_04245).
6. Orotidine 5'-phosphate <=> UMP. Orotidine 5'-phosphate <=> UMP + CO2 (R00965, EC 4.1.1.23). Catalysed by orotidine-5'-phosphate decarboxylase: R0052_04250.

Reaction sequence 21 (genes listed for only part of it)
1. Acetyl-CoA <=> Acetoacetyl-CoA. 2 Acetyl-CoA <=> CoA + Acetoacetyl-CoA (R00238, EC 2.3.1.9). Catalysed by acetyl-CoA C-acetyltransferase: R0052_08660.
2. Acetoacetyl-CoA + Acetyl-CoA <=> (S)-3-Hydroxy-3-methylglutaryl-CoA. (S)-3-Hydroxy-3-methylglutaryl-CoA + CoA <=> Acetyl-CoA + H2O + Acetoacetyl-CoA (R01978, EC 2.3.3.10). Catalysed by hydroxymethylglutaryl-CoA synthase: R0052_08650.
3. (S)-3-Hydroxy-3-methylglutaryl-CoA <=> (R)-Mevalonate. Reaction R02082. No gene is listed for this step.
4. (R)-Mevalonate <=> (R)-5-Phosphomevalonate. ATP + (R)-Mevalonate <=> ADP + (R)-5-Phosphomevalonate (R02245, EC 2.7.1.36). Catalysed by mevalonate kinase: R0052_05175.
5. (R)-5-Phosphomevalonate <=> (R)-5-Diphosphomevalonate. ATP + (R)-5-Phosphomevalonate <=> ADP + (R)-5-Diphosphomevalonate (R03245, EC 2.7.4.2). Catalysed by phosphomevalonate kinase: R0052_05165.
6. (R)-5-Diphosphomevalonate <=> Isopentenyl diphosphate. ATP + (R)-5-Diphosphomevalonate <=> ADP + Orthophosphate + Isopentenyl diphosphate + CO2 (R01121, EC 4.1.1.33). Catalysed by diphosphomevalonate decarboxylase: R0052_05170.
7. Isopentenyl diphosphate <=> Dimethylallyl diphosphate (R01123, EC 5.3.3.2). Catalysed by isopentenyl-diphosphate Delta-isomerase: R0052_05160.

Reaction sequence 22 (genes listed for only part of it)
1. Chorismate <=> Anthranilate. Reaction R00985 or R00986. No gene is listed for this step.
2. Anthranilate <=> N-(5-Phospho-D-ribosyl)anthranilate. N-(5-Phospho-D-ribosyl)anthranilate + Diphosphate <=> Anthranilate + 5-Phospho-alpha-D-ribose 1-diphosphate (R01073, EC 2.4.2.18). Catalysed by anthranilate phosphoribosyltransferase: trpD (R0052_11160).
3. N-(5-Phospho-D-ribosyl)anthranilate <=> 1-(2-Carboxyphenylamino)-1-deoxy-D-ribulose 5-phosphate (R03509, EC 5.3.1.24). Catalysed by phosphoribosylanthranilate isomerase: R0052_11170.
4. 1-(2-Carboxyphenylamino)-1-deoxy-D-ribulose 5-phosphate <=> Indoleglycerol phosphate. 1-(2-Carboxyphenylamino)-1-deoxy-D-ribulose 5-phosphate <=> Indoleglycerol phosphate + CO2 + H2O (R03508, EC 4.1.1.48). Catalysed by indole-3-glycerol phosphate synthase: trpC (R0052_11165).
5. Indoleglycerol phosphate <=> L-Tryptophan. L-Serine + Indoleglycerol phosphate <=> L-Tryptophan + D-Glyceraldehyde 3-phosphate + H2O (R02722, EC 4.2.1.20). Catalysed by tryptophan synthase alpha chain: trpA (R0052_11180); tryptophan synthase beta chain: R0052_11175.

Reaction sequence 23 (genes listed for only part of it)
1. IMP <=> Xanthosine 5'-phosphate. IMP + NAD+ + H2O <=> Xanthosine 5'-phosphate + NADH + H+ (R01130, EC 1.1.1.205). Catalysed by IMP dehydrogenase: R0052_01140.
2. Xanthosine 5'-phosphate <=> GMP. ATP + Xanthosine 5'-phosphate + Ammonia <=> AMP + Diphosphate + GMP (R01230, EC 6.3.5.2). Catalysed by GMP synthase (glutamine-hydrolysing): guaA (R0052_01385). Alternatively: ATP + Xanthosine 5'-phosphate + L-Glutamine + H2O <=> AMP + Diphosphate + GMP + L-Glutamate (R01231, EC 6.3.5.2). Catalysed by GMP synthase (glutamine-hydrolysing): guaA.
3. GMP <=> GDP. ATP + GMP <=> ADP + GDP (R00332, EC 2.7.4.8). Catalysed by guanylate kinase: gmk (R0052_04450), R0052_10320.
4. GDP <=> GTP. Reaction R00330. No gene is listed for this step.

Reaction sequence 24 (genes listed for only part of it)
1. ADP <=> dADP. dADP + Thioredoxin disulfide + H2O <=> Thioredoxin + ADP (R02017, EC 1.17.4.1). Catalysed by ribonucleoside-diphosphate reductase alpha chain: R0052_10880; ribonucleoside-diphosphate reductase beta chain: R0052_10890.
2. dADP <=> dATP. Reaction R01137. No gene is listed for this step.
3. New starting compound: GDP <=> dGDP. dGDP + Thioredoxin disulfide + H2O <=> GDP + Thioredoxin (R02019, EC 1.17.4.1). Catalysed by ribonucleoside-diphosphate reductase alpha chain: R0052_10880; ribonucleoside-diphosphate reductase beta chain: R0052_10890.
4. dGDP <=> dGTP. Reaction R01857. No gene is listed for this step.
5. New starting compound: CDP <=> dCDP. dCDP + Thioredoxin disulfide + H2O <=> Thioredoxin + CDP (R02024, EC 1.17.4.1). Catalysed by ribonucleoside-diphosphate reductase alpha chain: R0052_10880; ribonucleoside-diphosphate reductase beta chain: R0052_10890.
6. dCDP <=> dCTP. Reaction R02326. No gene is listed for this step.
7. New starting compound: UDP <=> dUDP. dUDP + Thioredoxin disulfide + H2O <=> Thioredoxin + UDP (R02018, EC 1.17.4.1). Catalysed by ribonucleoside-diphosphate reductase alpha chain: R0052_10880; ribonucleoside-diphosphate reductase beta chain: R0052_10890.
8. dUDP <=> dUTP. Reaction R02331. No gene is listed for this step.

Reaction sequence 25 (genes listed for only part of it)
1. IMP <=> N6-(1,2-Dicarboxyethyl)-AMP. GTP + IMP + L-Aspartate <=> GDP + Orthophosphate + N6-(1,2-Dicarboxyethyl)-AMP (R01135, EC 6.3.4.4). Catalysed by adenylosuccinate synthase: R0052_11425.
2. N6-(1,2-Dicarboxyethyl)-AMP <=> AMP. N6-(1,2-Dicarboxyethyl)-AMP <=> Fumarate + AMP (R01083, EC 4.3.2.2). Catalysed by adenylosuccinate lyase: R0052_11420.
3. AMP <=> ADP. ATP + AMP <=> 2 ADP (R00127, EC 2.7.4.3). Catalysed by adenylate kinase: adk (R0052_01720).
4. ADP <=> ATP. Reaction R00331. No gene is listed for this step.

Reaction sequence 26 (genes listed for only part of it)
1. UMP <=> UDP. ATP + UMP <=> ADP + UDP (R00158, EC 2.7.4.22). Catalysed by uridylate kinase: pyrH (R0052_04730).
2. UDP <=> UTP. Reaction R00156. No gene is listed for this step.
3. UTP <=> CTP. ATP + UTP + Ammonia <=> ADP + Orthophosphate + CTP (R00571, EC 6.3.4.2). Catalysed by CTP synthase: pyrG (R0052_01320). Alternatively: ATP + UTP + L-Glutamine + H2O <=> ADP + Orthophosphate + CTP + L-Glutamate (R00573, EC 6.3.4.2). Catalysed by CTP synthase: pyrG.
4. CTP <=> CDP. Reaction R00570. No gene is listed for this step.

Reaction sequence 27 (genes listed for only part of it)
1. L-Aspartate <=> Iminoaspartate. Reaction R00481 or R07410 or R07407. No gene is listed for this step.
2. Iminoaspartate <=> Quinolinate. Reaction R04292. No gene is listed for this step.
3. Quinolinate <=> Nicotinate D-ribonucleotide. Nicotinate D-ribonucleotide + Diphosphate + CO2 <=> Quinolinate + 5-Phospho-alpha-D-ribose 1-diphosphate (R03348, EC 2.4.2.19). Catalysed by nicotinate-nucleotide pyrophosphorylase (carboxylating): R0052_11065, R0052_11115.
4. Nicotinate D-ribonucleotide <=> Deamino-NAD+. ATP + Nicotinate D-ribonucleotide <=> Diphosphate + Deamino-NAD+ (R03005, EC 2.7.7.18). Catalysed by nicotinate-nucleotide adenylyltransferase: nadD (R0052_03435).
5. Deamino-NAD+ <=> NAD+. ATP + Deamino-NAD+ + Ammonia <=> AMP + Diphosphate + NAD+ (R00189, EC 6.3.1.5). Catalysed by NAD+ synthase: nadE (R0052_09175).

Reaction sequence 28 (genes listed for only part of it)
1. L-Methionine <=> S-Adenosyl-L-methionine. Orthophosphate + Diphosphate + S-Adenosyl-L-methionine <=> ATP + L-Methionine + H2O (R00177, EC 2.5.1.6). Catalysed by S-adenosylmethionine synthetase: R0052_02695.
2. S-Adenosyl-L-methionine <=> S-Adenosyl-L-homocysteine. Reaction R10404. No gene is listed for this step.
3. S-Adenosyl-L-homocysteine <=> S-Ribosyl-L-homocysteine. S-Adenosyl-L-homocysteine + H2O <=> S-Ribosyl-L-homocysteine + Adenine (R00194, EC 3.2.2.9). Catalysed by adenosylhomocysteine nucleosidase: R0052_07585.
4. S-Ribosyl-L-homocysteine <=> L-Homocysteine. S-Ribosyl-L-homocysteine <=> (S)-4,5-Dihydroxypentane-2,3-dione + L-Homocysteine (R01291, EC 4.4.1.21). Catalysed by S-ribosylhomocysteine lyase: R0052_10925.
5. L-Homocysteine <=> L-Cystathionine. Reaction R10305. No gene is listed for this step.
6. L-Cystathionine <=> L-Cysteine. Reaction R01001. No gene is listed for this step.

Reaction sequence 29 (genes listed for only part of it)
1. UDP <=> dUDP. Reaction R02018 (R0052_10880, R0052_10890), as in step 7 of reaction sequence 24.
2. dUDP <=> dUTP. Reaction R02331. No gene is listed for this step.
3. dUTP <=> dUMP. dUTP + H2O <=> dUMP + Diphosphate (R02100, EC 3.6.1.23). Catalysed by dUTP diphosphatase: R0052_01870.
4. dUMP <=> dTMP. dUMP + 5,10-Methylenetetrahydrofolate <=> Dihydrofolate + dTMP (R02101, EC 2.1.1.45). Catalysed by thymidylate synthase: thyA (R0052_07180).
5. dTMP <=> dTDP. Reaction R02094. No gene is listed for this step.
6. dTDP <=> dTTP. Reaction R02093. No gene is listed for this step.

Reaction sequence 30 (genes listed for only part of it)
1. Ammonia <=> L-Glutamine. ATP + L-Glutamate + Ammonia <=> ADP + Orthophosphate + L-Glutamine (R00253, EC 6.3.1.2). Catalysed by glutamine synthetase: R0052_03675.
2. L-Glutamine <=> Carbamoyl phosphate. Reaction R00575 (carB, R0052_04275, R0052_05275), as in step 1 of reaction sequence 20.
3. Carbamoyl phosphate <=> L-Citrulline. Carbamoyl phosphate + L-Ornithine <=> Orthophosphate + L-Citrulline (R01398, EC 2.1.3.3). Catalysed by ornithine carbamoyltransferase: R0052_04920.
4. L-Citrulline <=> N-(L-Arginino)succinate. Reaction R01954. No gene is listed for this step.
5. N-(L-Arginino)succinate <=> L-Arginine. Reaction R01086. No gene is listed for this step.
6. L-Arginine <=> CO2 + Ammonia. Reaction R13308. No gene is listed for this step.

Reaction sequence 31 (genes listed for only part of it)
1. Phosphoenolpyruvate <=> Oxaloacetate. Orthophosphate + Oxaloacetate <=> H2O + Phosphoenolpyruvate + CO2 (R00345, EC 4.1.1.31). Catalysed by phosphoenolpyruvate carboxylase: R0052_05745.
2. Oxaloacetate <=> L-Aspartate. Reaction R00355. No gene is listed for this step.
3. L-Aspartate <=> Oxaloacetate. Reaction R00355. No gene is listed for this step.
4. Oxaloacetate <=> Phosphoenolpyruvate. ATP + Oxaloacetate <=> ADP + Phosphoenolpyruvate + CO2 (R00341, EC 4.1.1.49). Catalysed by phosphoenolpyruvate carboxykinase (ATP): R0052_09390.

Reaction sequence 32
1. Starch <=> D-Glucose 1-phosphate. Starch + Orthophosphate <=> Amylose + D-Glucose 1-phosphate (R02111, EC 2.4.1.1). Catalysed by glycogen phosphorylase: R0052_08285.
2. D-Glucose 1-phosphate <=> D-Glucose 6-phosphate (R08639, EC 5.4.2.2). Catalysed by phosphoglucomutase: R0052_08275.

Further reactions
* 3-Oxohexanoyl-CoA <=> Butanoyl-CoA + Acetyl-CoA. Acetyl-CoA + Butanoyl-CoA <=> CoA + 3-Oxohexanoyl-CoA (R01177, EC 2.3.1.9). Catalysed by acetyl-CoA C-acetyltransferase: R0052_08660.
* Fumarate <=> (S)-Malate. (S)-Malate <=> Fumarate + H2O (R01082, EC 4.2.1.2). Catalysed by fumarate hydratase, class II: fumC (R0052_07135).
* 2-Hydroxymuconate <=> gamma-Oxalocrotonate (R03966, EC 5.3.2.6). Catalysed by 4-oxalocrotonate tautomerase: R0052_04355.
* Acetaldehyde <=> Acetyl-CoA. Acetaldehyde + CoA + NAD+ <=> Acetyl-CoA + NADH + H+ (R00228, EC 1.2.1.10). Catalysed by acetaldehyde dehydrogenase / alcohol dehydrogenase: R0052_09445.
* 2-Hydroxy-5-methyl-cis,cis-muconate <=> 2-Oxo-5-methyl-cis-muconate (R05389, EC 5.3.2.6). Catalysed by 4-oxalocrotonate tautomerase: R0052_04355.
* D-Erythrose 4-phosphate + Glycerone phosphate <=> Sedoheptulose 1,7-bisphosphate. Sedoheptulose 1,7-bisphosphate <=> Glycerone phosphate + D-Erythrose 4-phosphate (R01829, EC 4.1.2.13). Catalysed by fructose-bisphosphate aldolase, class II: R0052_02885.
* Dihydropteroate <=> Dihydrofolate. ATP + Dihydropteroate + L-Glutamate <=> ADP + Orthophosphate + Dihydrofolate (R02237, EC 6.3.2.12, 6.3.2.17). Catalysed by dihydrofolate synthase / folylpolyglutamate synthase: R0052_07730.
* Dihydrofolate <=> Tetrahydrofolate. Tetrahydrofolate + NAD+ <=> Dihydrofolate + NADH + H+ (R00936, EC 1.5.1.3). Catalysed by dihydrofolate reductase: R0052_07175.
* Dihydrofolate <=> Tetrahydrofolate. Tetrahydrofolate + NADP+ <=> Dihydrofolate + NADPH + H+ (R00939, EC 1.5.1.3). Catalysed by dihydrofolate reductase: R0052_07175.
* 5'-Methylthioadenosine <=> 5-Methylthio-D-ribose. 5'-Methylthioadenosine + H2O <=> Adenine + 5-Methylthio-D-ribose (R01401, EC 3.2.2.9). Catalysed by adenosylhomocysteine nucleosidase: R0052_07585.
* 3-Methyl-2-oxobutanoic acid <=> L-Valine. L-Valine + 2-Oxoglutarate <=> 3-Methyl-2-oxobutanoic acid + L-Glutamate (R01214, EC 2.6.1.42). Catalysed by branched-chain amino acid aminotransferase: R0052_04375.
* (S)-3-Methyl-2-oxopentanoic acid <=> L-Isoleucine. L-Isoleucine + 2-Oxoglutarate <=> (S)-3-Methyl-2-oxopentanoic acid + L-Glutamate (R02199, EC 2.6.1.42). Catalysed by branched-chain amino acid aminotransferase: R0052_04375.
* 5-Oxopentanoate <=> Glutarate. 5-Oxopentanoate + NAD+ + H2O <=> Glutarate + NADH + H+ (R02401, EC 1.2.1.20). Catalysed by succinate-semialdehyde dehydrogenase / glutarate-semialdehyde dehydrogenase: R0052_09525.
* Hydroxypyruvate <=> D-Glycerate. D-Glycerate + NAD+ <=> Hydroxypyruvate + NADH + H+ (R01388, EC 1.1.1.29). Catalysed by glycerate dehydrogenase: R0052_03815.
* D-Glycerate <=> 2-Phospho-D-glycerate. D-Glycerate + ATP <=> 2-Phospho-D-glycerate + ADP (R08572, EC 2.7.1.165). Catalysed by glycerate 2-kinase: R0052_08095.
* L-Glutamate <=> L-Glutamyl-tRNA(Glu). tRNA(Glu) + L-Glutamate + ATP <=> L-Glutamyl-tRNA(Glu) + Diphosphate + AMP (R05578, EC 6.1.1.24). Catalysed by nondiscriminating glutamyl-tRNA synthetase: gltX (R0052_01880).
* Riboflavin <=> FMN. ATP + Riboflavin <=> ADP + FMN (R00549, EC 2.7.1.26). Catalysed by riboflavin kinase / FMN adenylyltransferase: R0052_04820.
* FMN <=> FAD. ATP + FMN <=> Diphosphate + FAD (R00161, EC 2.7.7.2). Catalysed by riboflavin kinase / FMN adenylyltransferase: R0052_04820.
* Adenylyl-[sulfur-carrier protein] <=> Thiocarboxy-[sulfur-carrier protein]. [Enzyme]-S-sulfanylcysteine + Adenylyl-[sulfur-carrier protein] + Reduced acceptor <=> AMP + Thiocarboxy-[sulfur-carrier protein] + [Enzyme]-cysteine + Acceptor (R07461, EC 2.8.1.4). Catalysed by tRNA uracil 4-sulfurtransferase: R0052_07815.
* 4-Amino-2-methyl-5-(phosphooxymethyl)pyrimidine <=> 4-Amino-5-hydroxymethyl-2-methylpyrimidine diphosphate. ATP + 4-Amino-2-methyl-5-(phosphooxymethyl)pyrimidine <=> ADP + 4-Amino-5-hydroxymethyl-2-methylpyrimidine diphosphate (R04509, EC 2.7.4.7). Catalysed by hydroxymethylpyrimidine/phosphomethylpyrimidine kinase: R0052_11330.
* Cob(II)yrinate a,c diamide <=> Adenosyl cobyrinate a,c diamide. 2 ATP + 2 Cob(II)yrinate a,c diamide + [Reduced NADPH---hemoprotein reductase] <=> 2 Triphosphate + 2 Adenosyl cobyrinate a,c diamide + [Oxidized NADPH---hemoprotein reductase] (R12184, EC 2.5.1.17). Catalysed by cob(I)alamin adenosyltransferase: R0052_00310.
* L-Leucine <=> 4-Methyl-2-oxopentanoate. L-Leucine + 2-Oxoglutarate <=> 4-Methyl-2-oxopentanoate + L-Glutamate (R01090, EC 2.6.1.42). Catalysed by branched-chain amino acid aminotransferase: R0052_04375.
* D-Fructose 6-phosphate <=> D-Mannose 6-phosphate. D-Mannose 6-phosphate <=> D-Fructose 6-phosphate (R00772, EC 5.3.1.8). Catalysed by mannose-6-phosphate isomerase: R0052_08000.
* D-Glyceraldehyde 3-phosphate + Pyruvate <=> 1-Deoxy-D-xylulose 5-phosphate. Pyruvate + D-Glyceraldehyde 3-phosphate <=> 1-Deoxy-D-xylulose 5-phosphate + CO2 (R05636, EC 2.2.1.7). Catalysed by 1-deoxy-D-xylulose-5-phosphate synthase: R0052_01915.
* Sirohydrochlorin <=> Siroheme. Siroheme + 2 H+ <=> Fe2+ + Sirohydrochlorin (R02864, EC 4.99.1.4). Catalysed by sirohydrochlorin ferrochelatase: R0052_10035.
* Anthraniloyl-CoA <=> 2-Methylquinolin-4-ol. Anthraniloyl-CoA + 2 Malonyl-CoA <=> 2-Methylquinolin-4-ol + 3 CO2 + 3 CoA (R12049, EC 2.3.1.-). Catalysed by acyl carrier protein: acpP (R0052_04530), R0052_11025.
* Indoleglycerol phosphate <=> Indole. Indoleglycerol phosphate <=> Indole + D-Glyceraldehyde 3-phosphate (R02340, EC 4.2.1.20). Catalysed by tryptophan synthase alpha chain: trpA; tryptophan synthase beta chain: R0052_11175.
* 5,10-Methylenetetrahydrofolate <=> 5-Methyltetrahydrofolate. 5-Methyltetrahydrofolate + NAD+ <=> 5,10-Methylenetetrahydrofolate + NADH + H+ (R07168, EC 1.5.1.54). Catalysed by methylenetetrahydrofolate reductase (NADH): R0052_10935.
* IMP <=> Inosine. IMP + H2O <=> Inosine + Orthophosphate (R01126, EC 3.1.3.5). Catalysed by 5'-nucleotidase: R0052_03845, R0052_06030.
* AMP <=> Adenosine. AMP + H2O <=> Adenosine + Orthophosphate (R00183, EC 3.1.3.5). Catalysed by 5'-nucleotidase: R0052_03845, R0052_06030.
* Adenosine <=> Inosine. Adenosine + H2O <=> Inosine + Ammonia (R01560, EC 3.5.4.4). Catalysed by adenosine deaminase: R0052_09635.
* Thiamin monophosphate <=> Thiamine. Thiamin monophosphate + H2O <=> Thiamine + Orthophosphate (R02135, EC 3.1.3.100). Catalysed by ribosome biogenesis GTPase / thiamine phosphate phosphatase: R0052_04485.
* Thiamine <=> Thiamin diphosphate. ATP + Thiamine <=> AMP + Thiamin diphosphate (R00619, EC 2.7.6.2). Catalysed by thiamine pyrophosphokinase: R0052_04495.
* O-Phospho-L-homoserine <=> L-Threonine. O-Phospho-L-homoserine + H2O <=> L-Threonine + Orthophosphate (R01466, EC 4.2.3.1). Catalysed by threonine synthase: R0052_04980.
* Reduced FMN <=> FMN. Reduced FMN + NAD+ <=> FMN + NADH + H+ (R05705, EC 1.5.1.36). Catalysed by flavin reductase (NADH) subunit 1: R0052_10680; flavin reductase (NADH) subunit 2: R0052_10675.
* L-Serine <=> Pyruvate. L-Serine <=> Pyruvate + Ammonia (R00220, EC 4.3.1.17). Catalysed by L-serine dehydratase: R0052_04175, R0052_04180.
* Decaprenol phosphate + UDP-N-acetyl-D-glucosamine <=> GlcNAc-pyrophosphoryldecaprenol. UDP-N-acetyl-D-glucosamine + Decaprenol phosphate <=> UMP + GlcNAc-pyrophosphoryldecaprenol (R12075, EC 2.7.8.35). Catalysed by UDP-GlcNAc:undecaprenyl-phosphate/decaprenyl-phosphate GlcNAc-1-phosphate transferase: R0052_08390.
* 1-Acyl-sn-glycerol 3-phosphate <=> Phosphatidate. Phosphatidate + CoA <=> 1-Acyl-sn-glycerol 3-phosphate + Acyl-CoA (R02241, EC 2.3.1.51). Catalysed by 1-acyl-sn-glycerol-3-phosphate acyltransferase: R0052_04710.
* GMP <=> Guanosine. GMP + H2O <=> Guanosine + Orthophosphate (R01227, EC 3.1.3.5). Catalysed by 5'-nucleotidase: R0052_03845, R0052_06030.
* 4-Amino-5-hydroxymethyl-2-methylpyrimidine <=> 4-Amino-2-methyl-5-(phosphooxymethyl)pyrimidine. ATP + 4-Amino-5-hydroxymethyl-2-methylpyrimidine <=> ADP + 4-Amino-2-methyl-5-(phosphooxymethyl)pyrimidine (R03471, EC 2.7.1.49). Catalysed by hydroxymethylpyrimidine/phosphomethylpyrimidine kinase: R0052_11330.
* Succinate semialdehyde <=> Succinate. Succinate semialdehyde + NAD+ + H2O <=> Succinate + NADH + H+ (R00713, EC 1.2.1.16). Catalysed by succinate-semialdehyde dehydrogenase / glutarate-semialdehyde dehydrogenase: R0052_09525.
* Succinate semialdehyde <=> Succinate. Succinate semialdehyde + NADP+ + H2O <=> Succinate + NADPH + H+ (R00714, EC 1.2.1.16, 1.2.1.79). Catalysed by succinate-semialdehyde dehydrogenase / glutarate-semialdehyde dehydrogenase: R0052_09525.
* alpha-D-Glucose 6-phosphate <=> D-Glucose 1-phosphate. D-Glucose 1-phosphate <=> alpha-D-Glucose 6-phosphate (R00959, EC 5.4.2.2). Catalysed by phosphoglucomutase: R0052_08275.
* Phosphatidate <=> CDP-diacylglycerol. CTP + Phosphatidate <=> Diphosphate + CDP-diacylglycerol (R01799, EC 2.7.7.41). Catalysed by phosphatidate cytidylyltransferase: R0052_04745.
* L-Ornithine <=> Putrescine. L-Ornithine <=> Putrescine + CO2 (R00670, EC 4.1.1.17). Catalysed by ornithine decarboxylase: R0052_06565.
* UDP-N-acetyl-alpha-D-glucosamine <=> UDP-N-acetyl-D-mannosamine (R00420, EC 5.1.3.14). Catalysed by UDP-N-acetylglucosamine 2-epimerase (non-hydrolysing): R0052_08690.
* D-Ribose 5-phosphate <=> 5-Phospho-alpha-D-ribose 1-diphosphate. ATP + D-Ribose 5-phosphate <=> AMP + 5-Phospho-alpha-D-ribose 1-diphosphate (R01049, EC 2.7.6.1). Catalysed by ribose-phosphate pyrophosphokinase: R0052_00760, R0052_01290.
* Malonyl-[acyl-carrier protein] + Hexadecanoyl-[acp] <=> 3-Oxostearoyl-[acp]. Hexadecanoyl-[acp] + Malonyl-[acyl-carrier protein] <=> 3-Oxostearoyl-[acp] + Acyl-carrier protein + CO2 (R07762, EC 2.3.1.179). Catalysed by 3-oxoacyl-[acyl-carrier-protein] synthase II: R0052_11010.
* 3-Oxostearoyl-[acp] <=> (3R)-3-Hydroxyoctadecanoyl-[acyl-carrier protein]. 3-Oxostearoyl-[acp] + NADPH + H+ <=> (3R)-3-Hydroxyoctadecanoyl-[acyl-carrier protein] + NADP+ (R07763, EC 1.1.1.100). Catalysed by 3-oxoacyl-[acyl-carrier protein] reductase: R0052_08430, R0052_11015.
* (3R)-3-Hydroxyoctadecanoyl-[acyl-carrier protein] <=> (2E)-Octadecenoyl-[acp]. (3R)-3-Hydroxyoctadecanoyl-[acyl-carrier protein] <=> (2E)-Octadecenoyl-[acp] + H2O (R07764, EC 2.3.1.-, 4.2.1.-). Catalysed by 3-hydroxyacyl-[acyl-carrier-protein] dehydratase: R0052_11000, R0052_11040.
* (2E)-Octadecenoyl-[acp] <=> Octadecanoyl-[acyl-carrier protein]. (2E)-Octadecenoyl-[acp] + NADH + H+ <=> Octadecanoyl-[acyl-carrier protein] + NAD+ (R07765, EC 1.3.1.9). Catalysed by enoyl-[acyl-carrier protein] reductase I: R0052_10980.
* CoA <=> Acyl-carrier protein. CoA + Apo-[acyl-carrier protein] <=> Adenosine 3',5'-bisphosphate + Acyl-carrier protein (R01625, EC 2.7.8.7). Catalysed by holo-[acyl-carrier protein] synthase: acpS (R0052_01460).
* Propanoyl-CoA <=> Propanoyl phosphate. Propanoyl-CoA + Orthophosphate <=> Propanoyl phosphate + CoA (R00921, EC 2.3.1.8). Catalysed by phosphate acetyltransferase: eutD.
* L-Glutamate <=> L-Glutamine. L-Glutamine + H2O <=> L-Glutamate + Ammonia (R00256, EC 3.5.1.2, 6.3.5.5). Catalysed by carbamoyl-phosphate synthase large subunit: carB; carbamoyl-phosphate synthase small subunit: R0052_04275, R0052_05275; phosphoribosylformylglycinamidine synthase subunit PurQ / glutaminase: R0052_03260.
* L-Glutamate <=> D-Glutamate (R00260, EC 5.1.1.3). Catalysed by glutamate racemase: R0052_02555.
* Pyridoxine <=> Pyridoxine phosphate. ATP + Pyridoxine <=> ADP + Pyridoxine phosphate (R01909, EC 2.7.1.35). Catalysed by pyridoxine kinase: R0052_06500.
* Ammonia <=> Carbamoyl phosphate. ATP + Ammonia + HCO3- <=> ADP + Carbamoyl phosphate + H2O (R00150, EC 2.7.2.2). Catalysed by carbamate kinase: R0052_04925.
* L-Aspartate <=> D-Aspartate (R00491, EC 5.1.1.13). Catalysed by aspartate racemase: R0052_10590.
* Pyruvate <=> Acetyl phosphate. Pyruvate + Orthophosphate + Oxygen <=> Acetyl phosphate + Hydrogen peroxide + CO2 (R00207, EC 1.2.3.3). Catalysed by pyruvate oxidase: R0052_11935.
* Acetyl phosphate <=> Acetate. Acetyl phosphate + H2O <=> Acetate + Orthophosphate (R00317, EC 3.6.1.7). Catalysed by acylphosphatase: R0052_03480.
* Pyruvate <=> (S)-Lactate. (S)-Lactate + NAD+ <=> Pyruvate + NADH + H+ (R00703, EC 1.1.1.27). Catalysed by L-lactate dehydrogenase: R0052_01480, R0052_03510, ldh (R0052_07105).
* Pyruvate <=> (R)-Lactate. (R)-Lactate + NAD+ <=> Pyruvate + NADH + H+ (R00704, EC 1.1.1.28). Catalysed by D-lactate dehydrogenase: R0052_00390.
* Pyruvate <=> L-Cysteine. L-Cysteine + H2O <=> Hydrogen sulfide + Pyruvate + Ammonia (R00782, EC 4.4.1.13). Catalysed by cysteine-S-conjugate beta-lyase: R0052_11205; cysteine-S-conjugate beta-lyase: R0052_05865, R0052_08005.
* L-Cystine <=> Thiocysteine. L-Cystine + H2O <=> Pyruvate + Ammonia + Thiocysteine (R02408, EC 4.4.1.13). Catalysed by cysteine-S-conjugate beta-lyase: R0052_11205; cysteine-S-conjugate beta-lyase: R0052_05865, R0052_08005.
* D-Alanine <=> D-Alanyl-D-alanine. ATP + 2 D-Alanine <=> ADP + Orthophosphate + D-Alanyl-D-alanine (R01150, EC 6.3.2.4). Catalysed by D-alanine-D-alanine ligase: ddl (R0052_00795).
* D-Alanine <=> O-D-Alanyl-poly(ribitol phosphate). ATP + D-Alanine + Poly(ribitol phosphate) <=> AMP + Diphosphate + O-D-Alanyl-poly(ribitol phosphate) (R02718, EC 6.1.1.13). Catalysed by D-alanine--poly(phosphoribitol) ligase subunit 1: R0052_11655; D-alanine--poly(phosphoribitol) ligase subunit 2: R0052_11645.
* L-Cysteine + [Enzyme]-cysteine <=> [Enzyme]-S-sulfanylcysteine. [Enzyme]-cysteine + L-Cysteine <=> [Enzyme]-S-sulfanylcysteine + L-Alanine (R07460, EC 2.8.1.7). Catalysed by cysteine desulfurase: R0052_07580, R0052_07820.
* Phosphoenolpyruvate <=> Pyruvate. Nucleoside triphosphate + Pyruvate <=> NDP + Phosphoenolpyruvate (R02320, EC 2.7.1.40). Catalysed by pyruvate kinase: R0052_06780.
* Glyoxylate <=> Glycolate. Glycolate + NAD+ <=> Glyoxylate + NADH + H+ (R00717, EC 1.1.1.29). Catalysed by glycerate dehydrogenase: R0052_03815.
* D-Glutamate <=> D-Glutamine. D-Glutamine + H2O <=> D-Glutamate + Ammonia (R01579, EC 3.5.1.2). Catalysed by phosphoribosylformylglycinamidine synthase subunit PurQ / glutaminase: R0052_03260.
* (S)-3-Hydroxyisobutyrate <=> (S)-Methylmalonate semialdehyde. (S)-3-Hydroxyisobutyrate + NAD+ <=> (S)-Methylmalonate semialdehyde + NADH + H+ (R05066, EC 1.1.1.31). Catalysed by 3-hydroxyisobutyrate dehydrogenase: R0052_05675.
* GTP <=> Guanosine 3'-diphosphate 5'-triphosphate. ATP + GTP <=> AMP + Guanosine 3'-diphosphate 5'-triphosphate (R00429, EC 2.7.6.5). Catalysed by GTP diphosphokinase / guanosine-3',5'-bis(diphosphate) 3'-diphosphatase: R0052_06910; GTP pyrophosphokinase: R0052_08505.
* Guanosine 3',5'-bis(diphosphate) <=> GDP. Guanosine 3',5'-bis(diphosphate) + H2O <=> GDP + Diphosphate (R00336, EC 3.1.7.2). Catalysed by GTP diphosphokinase / guanosine-3',5'-bis(diphosphate) 3'-diphosphatase: R0052_06910.
* GDP <=> GTP. GTP + Pyruvate <=> GDP + Phosphoenolpyruvate (R00430, EC 2.7.1.40). Catalysed by pyruvate kinase: R0052_06780.
* Guanine <=> GMP. GMP + Diphosphate <=> Guanine + 5-Phospho-alpha-D-ribose 1-diphosphate (R01229, EC 2.4.2.22, 2.4.2.8). Catalysed by hypoxanthine phosphoribosyltransferase: R0052_05885, R0052_08720; xanthine phosphoribosyltransferase: R0052_01355.
* Xanthine <=> Xanthosine 5'-phosphate. Xanthosine 5'-phosphate + Diphosphate <=> Xanthine + 5-Phospho-alpha-D-ribose 1-diphosphate (R02142, EC 2.4.2.22, 2.4.2.8). Catalysed by hypoxanthine phosphoribosyltransferase: R0052_05885, R0052_08720; xanthine phosphoribosyltransferase: R0052_01355.
* Xanthosine 5'-phosphate <=> Xanthosine. Xanthosine 5'-phosphate + H2O <=> Xanthosine + Orthophosphate (R02719, EC 3.1.3.5). Catalysed by 5'-nucleotidase: R0052_03845, R0052_06030.
* GTP <=> dGTP. dGTP + Thioredoxin disulfide + H2O <=> GTP + Thioredoxin (R02020, EC 1.17.4.2). Catalysed by ribonucleoside-triphosphate reductase (thioredoxin): R0052_00325.
* dGTP <=> dGMP. dGTP + H2O <=> dGMP + Diphosphate (R01855, EC 3.6.1.-). Catalysed by XTP/dITP diphosphohydrolase: R0052_02560, R0052_06240.
* Deoxyguanosine <=> dGMP. ATP + Deoxyguanosine <=> ADP + dGMP (R01967, EC 2.7.1.113). Catalysed by deoxyguanosine kinase: R0052_11815.
* Deoxyguanosine <=> dGMP. dGMP + H2O <=> Deoxyguanosine + Orthophosphate (R01968, EC 3.1.3.5). Catalysed by 5'-nucleotidase: R0052_03845, R0052_06030.
* GTP <=> dGTP. GTP + Formate <=> dGTP + CO2 + H2O (R11633, EC 1.1.98.6). Catalysed by ribonucleoside-triphosphate reductase (formate): R0052_00900.
* Dihydrofolate <=> Folate. Dihydrofolate + NAD+ <=> Folate + NADH + H+ (R02235, EC 1.5.1.3). Catalysed by dihydrofolate reductase: R0052_07175.
* Folate <=> Tetrahydrofolate. Tetrahydrofolate + 2 NAD+ <=> Folate + 2 NADH + 2 H+ (R00937, EC 1.5.1.3). Catalysed by dihydrofolate reductase: R0052_07175.
* Folinic acid <=> 5,10-Methenyltetrahydrofolate. ATP + Folinic acid + H+ <=> ADP + Orthophosphate + 5,10-Methenyltetrahydrofolate (R02301, EC 6.3.3.2). Catalysed by 5-formyltetrahydrofolate cyclo-ligase: R0052_03635.
* Tetrahydrofolate <=> 10-Formyltetrahydrofolate. L-Methionyl-tRNA + 10-Formyltetrahydrofolate <=> Tetrahydrofolate + N-Formylmethionyl-tRNA (R03940, EC 2.1.2.9). Catalysed by methionyl-tRNA formyltransferase: R0052_04465.
* Tetrahydrofolate <=> 5,10-Methenyltetrahydrofolate. 5'-Phosphoribosylglycinamide + 5,10-Methenyltetrahydrofolate + H2O <=> 5'-Phosphoribosyl-N-formylglycinamide + Tetrahydrofolate (R04326, EC 2.1.2.2). Catalysed by phosphoribosylglycinamide formyltransferase 1: R0052_03280.
* Folate <=> Tetrahydrofolate. Tetrahydrofolate + 2 NADP+ <=> Folate + 2 NADPH + 2 H+ (R00940, EC 1.5.1.3). Catalysed by dihydrofolate reductase: R0052_07175.
* Dihydrofolate <=> Folate. Dihydrofolate + NADP+ <=> Folate + NADPH + H+ (R02236, EC 1.5.1.3). Catalysed by dihydrofolate reductase: R0052_07175.
* AMP <=> Adenine. AMP + Diphosphate <=> Adenine + 5-Phospho-alpha-D-ribose 1-diphosphate (R00190, EC 2.4.2.7). Catalysed by adenine phosphoribosyltransferase: R0052_04865, R0052_10960.
* P1,P4-Bis(5'-adenosyl)tetraphosphate <=> ATP. P1,P4-Bis(5'-adenosyl)tetraphosphate + H2O <=> ATP + AMP (R00184, EC 3.6.1.17). Catalysed by bis(5'-nucleosidyl)-tetraphosphatase: R0052_09395.
* ATP <=> dATP. dATP + Thioredoxin disulfide + H2O <=> ATP + Thioredoxin (R02014, EC 1.17.4.2). Catalysed by ribonucleoside-triphosphate reductase (thioredoxin): R0052_00325.
* dATP <=> dADP. dATP + Pyruvate <=> dADP + Phosphoenolpyruvate (R01138, EC 2.7.1.40). Catalysed by pyruvate kinase: R0052_06780.
* dADP <=> dAMP. ATP + dAMP <=> ADP + dADP (R01547, EC 2.7.4.3). Catalysed by adenylate kinase: adk.
* dAMP <=> Deoxyadenosine. dAMP + H2O <=> Deoxyadenosine + Orthophosphate (R02088, EC 3.1.3.5). Catalysed by 5'-nucleotidase: R0052_03845, R0052_06030.
* Deoxyadenosine <=> Deoxyinosine. Deoxyadenosine + H2O <=> Deoxyinosine + Ammonia (R02556, EC 3.5.4.4). Catalysed by adenosine deaminase: R0052_09635.
* dAMP <=> Deoxyadenosine. ATP + Deoxyadenosine <=> ADP + dAMP (R02089, EC 2.7.1.76). Catalysed by deoxyadenosine kinase: R0052_11810.
* ATP <=> dATP. ATP + Formate <=> dATP + CO2 + H2O (R11634, EC 1.1.98.6). Catalysed by ribonucleoside-triphosphate reductase (formate): R0052_00900.
* L-Methionine <=> L-Methionine S-oxide. L-Methionine + Thioredoxin disulfide + H2O <=> L-Methionine S-oxide + Thioredoxin (R02025, EC 1.8.4.14). Catalysed by L-methionine (R)-S-oxide reductase: R0052_01540.
* Cob(I)yrinate a,c diamide <=> Adenosyl cobyrinate a,c diamide. Cob(I)yrinate a,c diamide + ATP <=> Adenosyl cobyrinate a,c diamide + Triphosphate (R05220, EC 2.5.1.17). Catalysed by cob(I)alamin adenosyltransferase: R0052_00310.
* 1-(5'-Phosphoribosyl)-5-amino-4-imidazolecarboxamide <=> 5-Amino-4-imidazolecarboxyamide. 1-(5'-Phosphoribosyl)-5-amino-4-imidazolecarboxamide + Diphosphate <=> 5-Amino-4-imidazolecarboxyamide + 5-Phospho-alpha-D-ribose 1-diphosphate (R04378, EC 2.4.2.7). Catalysed by adenine phosphoribosyltransferase: R0052_04865, R0052_10960.
* IMP <=> Hypoxanthine. IMP + Diphosphate <=> Hypoxanthine + 5-Phospho-alpha-D-ribose 1-diphosphate (R01132, EC 2.4.2.8). Catalysed by hypoxanthine phosphoribosyltransferase: R0052_05885, R0052_08720.
* IMP <=> GMP. IMP + Ammonia + NADP+ <=> GMP + NADPH + H+ (R01134, EC 1.7.1.7). Catalysed by GMP reductase: R0052_11430.
* Dimethylallyl diphosphate <=> tRNA containing 6-isopentenyladenosine. Dimethylallyl diphosphate + tRNA adenine <=> Diphosphate + tRNA containing 6-isopentenyladenosine (R01122, EC 2.5.1.75). Catalysed by tRNA dimethylallyltransferase: miaA (R0052_03655).
* D-Fructose <=> D-Fructose 6-phosphate. ATP + D-Fructose <=> ADP + D-Fructose 6-phosphate (R00760, EC 2.7.1.4). Catalysed by fructokinase: R0052_00080.
* D-Fructose 1-phosphate <=> Glycerone phosphate. D-Fructose 1-phosphate <=> Glycerone phosphate + D-Glyceraldehyde (R02568, EC 4.1.2.13). Catalysed by fructose-bisphosphate aldolase, class II: R0052_02885.
* D-Fructose 1-phosphate <=> D-Fructose 1,6-bisphosphate. ATP + D-Fructose 1-phosphate <=> ADP + D-Fructose 1,6-bisphosphate (R13203, EC 2.7.1.56). Catalysed by 1-phosphofructokinase: R0052_10505.
* D-Mannose <=> D-Mannose 6-phosphate. Protein N(pi)-phospho-L-histidine + D-Mannose <=> Protein histidine + D-Mannose 6-phosphate (R02630, EC 2.7.1.191). Catalysed by mannose PTS system EIIAB component: R0052_09490; mannose PTS system EIIC component: R0052_02445, R0052_09485; mannose PTS system EIID component: R0052_09480.
* D-Fructose <=> D-Fructose 1-phosphate. Protein N(pi)-phospho-L-histidine + D-Fructose <=> Protein histidine + D-Fructose 1-phosphate (R03232, EC 2.7.1.202). Catalysed by fructose PTS system EIIBC or EIIC component: R0052_10500.
* alpha-D-Glucose <=> beta-D-Glucose (R01602, EC 5.1.3.3). Catalysed by aldose 1-epimerase: R0052_03880.
* alpha-D-Glucose 6-phosphate <=> alpha-D-Glucose. Protein N(pi)-phospho-L-histidine + D-Glucose <=> Protein histidine + alpha-D-Glucose 6-phosphate (R02738, EC 2.7.1.199). Catalysed by sugar PTS system EIIA component: R0052_08750.
* CMP <=> Cytidine. CMP + H2O <=> Cytidine + Orthophosphate (R00511, EC 3.1.3.5). Catalysed by 5'-nucleotidase: R0052_03845, R0052_06030.
* Cytidine <=> Uridine. Cytidine + H2O <=> Uridine + Ammonia (R01878, EC 3.5.4.5). Catalysed by cytidine deaminase: R0052_06345.
* CMP <=> Cytidine. ATP + Cytidine <=> ADP + CMP (R00513, EC 2.7.1.48). Catalysed by uridine kinase: R0052_08925.
* CMP <=> Cytidine. UTP + Cytidine <=> UDP + CMP (R00516). Catalysed by uridine kinase: R0052_08925.
* CMP <=> Cytidine. GTP + Cytidine <=> GDP + CMP (R00517, EC 2.7.1.48). Catalysed by uridine kinase: R0052_08925.
* CMP <=> Cytidine. dATP + Cytidine <=> dADP + CMP (R01548). Catalysed by uridine kinase: R0052_08925.
* CMP <=> Cytidine. dGTP + Cytidine <=> dGDP + CMP (R02091). Catalysed by uridine kinase: R0052_08925.
* CMP <=> Cytidine. dCTP + Cytidine <=> dCDP + CMP (R02371). Catalysed by uridine kinase: R0052_08925.

The pathway described above: Metabolic pathways - Lactobacillus helveticus R0052
KEGG pathway lhr01100
